A KEGG organism pathway
Organism: Leptospira interrogans serovar Linhai (Prokaryotes > Bacteria > Spirochaetota > Leptospira)
Derived from the reference map by orthology, which does not show that the pathway is active here.

[Reactions]
1D-myo-Inositol 3-phosphate => myo-Inositol. 1D-myo-Inositol 3-phosphate + H2O <=> myo-Inositol + Orthophosphate (R01187, EC 3.1.3.25). Catalysed by myo-inositol-1(or 4)-monophosphatase: suhB1 (LIL_10031), cysQ (LIL_11746), suhB2 (LIL_10198).
Inositol 1-phosphate => myo-Inositol. Inositol 1-phosphate + H2O <=> myo-Inositol + Orthophosphate (R01185, EC 3.1.3.25). Catalysed by myo-inositol-1(or 4)-monophosphatase: suhB1, cysQ, suhB2.
Glycerone phosphate => D-Glyceraldehyde 3-phosphate. D-Glyceraldehyde 3-phosphate <=> Glycerone phosphate (R01015, EC 5.3.1.1). Catalysed by triosephosphate isomerase (TIM): tpiA (LIL_12226).
myo-Inositol 4-phosphate => myo-Inositol. myo-Inositol 4-phosphate + H2O <=> myo-Inositol + Orthophosphate (R01186, EC 3.1.3.25). Catalysed by myo-inositol-1(or 4)-monophosphatase: suhB1, cysQ, suhB2.

This pathway is Inositol phosphate metabolism - Leptospira interrogans serovar Linhai.
KEGG pathway lis00562
Class: Metabolism > Carbohydrate metabolism
